Pathway: Biosynthesis of various plant secondary metabolites - Azotobacter vinelandii CA
KEGG pathway avl00999
Organism: Azotobacter vinelandii CA (Prokaryotes > Bacteria > other Gammaproteobacteria > Azotobacter)
Genes are placed on KEGG's reference pathway by orthology. The organism may not use every step.
Class: Metabolism > Biosynthesis of other secondary metabolites

[Reactions]
L-Methionine => S-Adenosyl-L-methionine. Orthophosphate + Diphosphate + S-Adenosyl-L-methionine <=> ATP + L-Methionine + H2O (R00177, EC 2.5.1.6). Catalysed by S-adenosylmethionine synthetase: metK (AvCA_05530).
3-Dehydroshikimate => 3,5-Dehydroshikimate. 3-Dehydroshikimate + NADP+ <=> 3,5-Dehydroshikimate + NADPH + H+ (R12885, EC 1.1.1.25). Catalysed by shikimate dehydrogenase: aroE (AvCA_00230), AvCA_46700.
